AGORA2 Streptococcus agalactiae GB00555: Tetrahydrobiopterin metabolism
Organism: Streptococcus agalactiae GB00555
4 reactions and 4 genes.

1. GTP Cyclohydrolase I, EC 3.5.4.16
   GTP + Water → 7,8-dihydroneopterin 3-triphosphate(4-) + Formate + proton  (cytosol)
   Genes: 1154919.3.1176_1.peg

2. Tetrahydrobiopterin-4A-Carbinolamine Dehydratase
   4a-hydroxytetrahydrobiopterin → 6,7-dihydrobiopterin + Water  (cytosol)
   Genes: WP_000403395.1

3. 6, 7-Dihydropteridine Reductase, EC 1.5.1.34
   6,7-dihydrobiopterin + proton + Nicotinamide adenine dinucleotide - reduced → Nicotinamide adenine dinucleotide + 5,6,7,8-tetrahydrobiopterin  (cytosol)
   Genes: SAG0328_RS113915 or SAG0328_RS113230

4. NADPH:6, 7-Dihydropteridine Oxidoreductase Ec:1.5.1.34
   6,7-dihydrobiopterin + proton + Nicotinamide adenine dinucleotide phosphate - reduced → Nicotinamide adenine dinucleotide phosphate + 5,6,7,8-tetrahydrobiopterin  (cytosol)
   Genes: SAG0328_RS113230 or SAG0328_RS113915

Genes: SAG0328_RS113915, SAG0328_RS113230, 1154919.3.1176_1.peg, WP_000403395.1